Staphylococcus_warneri (ChildrenGutMicrobialGEMs), a genome-scale metabolic model of Staphylococcus warneri: subsystems with one or two reactions

Taurine and hypotaurine metabolism
- H+ + ATP + Acetate <-> Acetylphosphate + ADP in the cytosol. ATP:acetate phosphotransferase (EC 2.7.2.1), no gene assigned.
- H+ + Acetyl-CoA + Phosphate <-> Acetylphosphate + CoA in the cytosol. Acetyl-CoA:orthophosphate acetyltransferase (EC 2.3.1.8), no gene assigned.

Streptomycin biosynthesis
- H2O + Inositol 3-phosphate -> H+ + Phosphate + L-Inositol in the cytosol. 1D-myo-Inositol 3-phosphate phosphahydrolase (EC 3.1.3.25), no gene assigned.
- ATP + D-Glucose <-> ADP + D-glucose-6-phosphate in the cytosol. ATP:D-glucose 6-phosphotransferase (EC 2.7.1.1), no gene assigned.

Lipoic acid metabolism
- H+ + ATP + Lipoate <-> PPi + Lipoyl-AMP in the cytosol. ATP:lipoate adenylyltransferase (EC 2.7.7.63), no gene assigned.

Polycyclic aromatic hydrocarbon degradation
- 2 H+ + NADH + 1-Hydroxy-2-naphthoate + O2 -> H2O + NAD + CO2 + 1,2-Naphthalenediol in the cytosol. rxn03906 (EC 1.14.13.1), no gene assigned.

Aminobenzoate degradation
- H2O + 4-Nitrophenyl phosphate -> H+ + Phosphate + PNP in the cytosol. 4-Nitrophenyl phosphate phosphohydrolase (EC 3.1.3.1), no gene assigned.
- H2O + Benzamide -> NH3 + Benzoate in the cytosol. Acylamide aminohydrolase (EC 3.5.1.4), no gene assigned.

Inositol phosphate metabolism
- H2O + Inositol 4-phosphate -> H+ + Phosphate + L-Inositol in the cytosol. myo-Inositol 4-phosphate phosphahydrolase (EC 3.1.3.25), no gene assigned.
- H2O + Inositol 1-phosphate -> H+ + Phosphate + L-Inositol in the cytosol. myo-Inositol 1-phosphate phosphahydrolase (EC 3.1.3.25), no gene assigned.

beta-Alanine metabolism
- H+ + L-Aspartate -> CO2 + beta-Alanine in the cytosol. L-Aspartate 1-carboxy-lyase (EC 4.1.1.11), no gene assigned.
- ATP + beta-Alanine + Pantoate -> AMP + PPi + PAN in the cytosol. Pantoate beta alanine ligase AMP forming (EC 6.3.2.1), no gene assigned.

Dioxin degradation
- 2 H+ + NADH + O2 + SALC -> H2O + NAD + CO2 + Catechol in the cytosol. salicylate,NADH:oxygen oxidoreductase (1-hydroxylating, (EC 1.14.13.1), no gene assigned.

Glutathione metabolism
- H2O + Cys-Gly <-> Glycine + L-Cysteine in the cytosol. membrane alanyl aminopeptidase (EC 3.4.11.1), no gene assigned.
- L-Glutamate + Cys-Gly -> H2O + GSH in the cytosol. glutathione hydralase (periplasmic) (EC 2.3.2.2), encoded by unknown gene.

Fatty acid degradation
- NAD + (S)-3-Hydroxybutyryl-CoA <-> H+ + NADH + Acetoacetyl-CoA in the cytosol. (S)-3-Hydroxybutanoyl-CoA:NAD+ oxidoreductase (EC 1.1.1.211), no gene assigned.
- 2 Acetyl-CoA <-> CoA + Acetoacetyl-CoA in the cytosol. Acetyl-CoA:acetyl-CoA C-acetyltransferase (EC 2.3.1.16), no gene assigned.

Carbon fixation in photosynthetic organisms
- D-fructose-6-phosphate + Glyceraldehyde3-phosphate <-> D-Xylulose5-phosphate + D-Erythrose4-phosphate in the cytosol. D-Fructose 6-phosphate:D-glyceraldehyde-3-phosphate glycolaldehyde (EC 2.2.1.1), no gene assigned.
- Sedoheptulose 1,7-bisphosphate <-> D-Erythrose4-phosphate + Glycerone-phosphate in the cytosol. Sedoheptulose 1,7-bisphosphate D-glyceraldehyde-3-phosphate-lyase (EC 4.1.2.-), no gene assigned.

Tryptophan metabolism
- H2O + Indole-3-acetamide -> NH3 + Indoleacetate in the cytosol. Indole-3-acetamide amidohydrolase (EC 3.5.1.4), no gene assigned.

Butanoate metabolism
- NAD + BDOH <-> H+ + NADH + ACTN in the cytosol. R Butane 2 3 diol NAD oxidoreductase (EC 1.1.1.4), no gene assigned.

Carbon metabolism
- Citrate <-> Isocitrate in the cytosol. citrate hydro-lyase (EC 4.2.1.3), no gene assigned.

Sulfur metabolism
- trdrd + 3-phosphoadenylylsulfate <-> trdox + Sulfite + Adenosine 3-5-bisphosphate in the cytosol. adenosine 3',5'-bisphosphate,sulfite:oxidized-thioredoxin oxidoreductase (EC 1.8.4.8), no gene assigned.
- 3 H2O + 3 NADP + H2S <-> 4 H+ + 3 NADPH + Sulfite in the cytosol. hydrogen-sulfide:NADP+ oxidoreductase (EC 1.8.1.2), no gene assigned.

Carotenoid biosynthesis
- Dehydrosqualene -> 6 H+ + 4,4'-Diaponeurosporene in the cytosol. rxn07468 (EC 1.14.99.-), no gene assigned.

Benzoate degradation
- 2-Hydroxymuconate -> 4-Oxalocrotonate in the cytosol. 4-oxalocrotonate tautomerase (EC 5.3.2.-), no gene assigned.
- NADP + (S)-3-Hydroxybutyryl-CoA <-> H+ + NADPH + Acetoacetyl-CoA in the cytosol. (S)-3-Hydroxybutanoyl-CoA:NADP+ oxidoreductase (EC 1.1.1.157), no gene assigned.

Biotin metabolism
- PPi + Biotinyl-5-AMP -> H+ + ATP + BIOT in the cytosol. Biotin:CoA ligase (AMP-forming) (EC 6.2.1.11), no gene assigned.

Synthesis and degradation of ketone bodies
- Acetyl-CoA + H2O + Acetoacetyl-CoA -> H+ + CoA + HMG-CoA in the cytosol. (S)-3-Hydroxy-3-methylglutaryl-CoA acetoacetyl-CoA-lyase (EC 2.3.3.10), no gene assigned.

Carbon fixation pathways in prokaryotes
- Fumarate + FADH2 -> Succinate + FAD in the cytosol. Succinate:(acceptor) oxidoreductase (EC 1.3.99.1), no gene assigned.

Styrene degradation
- H2O + Acrylamide -> NH3 + Acrylate in the cytosol. AMID5 (EC 3.5.1.4), no gene assigned.

Nitrogen metabolism
- 2 H+ + Carbamate <-> CO2 + NH3 in the cytosol. carbamate hydro-lyase (EC 3.5.1.110), encoded by unknown gene.

Tropane, piperidine and pyridine alkaloid biosynthesis
- 2-Aminoadipate 6-semialdehyde -> H+ + H2O + delta1-Piperideine-6-L-carboxylate in the cytosol. 2-Aminoadipate 6-semialdehyde (EC 1.4.1.18), encoded by unknown gene.

Toluene degradation
- H2O + NADP + p-Hydroxybenzaldehyde -> 2 H+ + NADPH + 4-Hydroxybenzoate in the cytosol. 4-Hydroxybenzaldehyde:NADP+ oxidoreductase (EC 1.2.1.7), encoded by unknown gene.